A KEGG organism pathway
Organism: Corynebacterium pseudotuberculosis 48252 (Prokaryotes > Bacteria > Actinomycetota > Corynebacterium)
The steps and any description are KEGG's general ones. This genome's genes are matched to them by orthology.

[Reaction sequence 1]
Step 1: Acetyl-CoA <=> Acetyl phosphate. Acetyl-CoA + Orthophosphate <=> CoA + Acetyl phosphate (R00230, EC 2.3.1.8). Catalysed by phosphate acetyltransferase: CPTA_00215.
Step 2: Acetyl phosphate <=> Acetate. ATP + Acetate <=> ADP + Acetyl phosphate (R00315, EC 2.7.2.1). Catalysed by acetate kinase: CPTA_00214.

[Further reactions]
L-Alanine <=> Pyruvate. L-Alanine + NAD+ + H2O <=> Pyruvate + Ammonia + NADH + H+ (R00396, EC 1.4.1.1). Catalysed by alanine dehydrogenase: CPTA_01922.

This pathway is Taurine and hypotaurine metabolism - Corynebacterium pseudotuberculosis 48252.
KEGG pathway cpse00430
Class: Metabolism > Metabolism of other amino acids

[Modules complete in this genome]
Phosphate acetyltransferase-acetate kinase pathway, acetyl-CoA => acetate (M00579)
